Threonine and Lysine Metabolism in an organism or community that the file does not name
Subsystem of NT5038 (franciscozorrilla/melanie_screen_GEMs), a genome-scale metabolic model of an organism or community that the file does not name. It holds 12 reactions and 12 genes.
The model file names no subsystems; reactions are grouped by the subsystem or pathway that their identifiers have in BiGG, VMH, KEGG or MetaCyc, so a group may be only a fragment of its pathway.

- L-Aspartate + ATP <=> 4-Phospho-L-aspartate + ADP in the cytosol. Aspartate kinase (EC 2.7.2.4), encoded by NZ_LR793266_1_299.
- L-Aspartate 4-semialdehyde + Nicotinamide adenine dinucleotide phosphate + Phosphate <=> 4-Phospho-L-aspartate + H+ + Nicotinamide adenine dinucleotide phosphate - reduced in the cytosol. Aspartate-semialdehyde dehydrogenase (EC 1.2.1.11), encoded by NZ_LR793266_1_1118.
- L-Allo-threonine + Nicotinamide adenine dinucleotide phosphate <=> L-2-Amino-3-oxobutanoate + H+ + Nicotinamide adenine dinucleotide phosphate - reduced in the cytosol. L-allo-threonine dehydrogenase (EC 1.1.1.381), encoded by NZ_LR793266_1_630 or NZ_LR793266_1_738.
- L-Homoserine + Nicotinamide adenine dinucleotide phosphate <=> L-Aspartate 4-semialdehyde + H+ + Nicotinamide adenine dinucleotide phosphate - reduced in the cytosol. Homoserine dehydrogenase (NADPH) (EC 1.1.1.3), encoded by NZ_LR793266_1_381.
- L-Aspartate 4-semialdehyde + Pyruvate => 2,3-Dihydrodipicolinate + H+ + 2 H2O in the cytosol. Dihydrodipicolinate synthase, encoded by NZ_LR793266_1_1117.
- 2,3-Dihydrodipicolinate + H+ + Nicotinamide adenine dinucleotide phosphate - reduced => Nicotinamide adenine dinucleotide phosphate + 2,3,4,5-Tetrahydrodipicolinate in the cytosol. Dihydrodipicolinate reductase (NADPH) (EC 1.3.1.26), encoded by NZ_LR793266_1_332.
- H2O + Succinyl-CoA + 2,3,4,5-Tetrahydrodipicolinate => Coenzyme A + N-Succinyl-2-L-amino-6-oxoheptanedioate in the cytosol. Tetrahydrodipicolinate succinylase (EC 2.3.1.117), encoded by NZ_LR793266_1_1730.
- ATP + L-Homoserine => ADP + H+ + O-Phospho-L-homoserine in the cytosol. Homoserine kinase (EC 2.7.1.39), encoded by NZ_LR793266_1_382.
- H2O + O-Phospho-L-homoserine => Phosphate + L-Threonine in the cytosol. Threonine synthase (EC 4.2.3.1), encoded by NZ_LR793266_1_1771.
- H2O + N-Succinyl-LL-2,6-diaminoheptanedioate => LL-2,6-Diaminoheptanedioate + Succinate in the cytosol. Succinyl-diaminopimelate desuccinylase (EC 3.5.1.18), encoded by NZ_LR793266_1_840.
- LL-2,6-Diaminoheptanedioate <=> Meso-2,6-Diaminoheptanedioate in the cytosol. Diaminopimelate epimerase (EC 5.1.1.7), no gene assigned.
- Meso-2,6-Diaminoheptanedioate + H+ => CO2 + L-Lysine in the cytosol. Diaminopimelate decarboxylase (EC 4.1.1.20), encoded by NZ_LR793266_1_198.